One subsystem of Bacillota_E_sp_3 (MetabioinfomicsLab/Sanguineti_2025_code), a genome-scale metabolic model of an organism or community that the file does not name: 31 reactions and 3 genes.

1. cellobiose glucohydrolase, EC 3.2.1.21
   H2O + CELB → 2 beta-D-Glucose  (cytosol)
   Genes: mca_mca_bin_173119_contig_68636_3409_4707

2. cellobiose glucohydrolase, EC 3.2.1.21
   H2O + CELB → 2 D-Glucose  (cytosol)
   Genes: mca_mca_bin_173119_contig_68636_3409_4707

3. beta-glucosidase (methyl-alpha-D-glucoside), EC 3.2.1.21
   H2O + alpha-Methyl-D-glucoside ⇌ D-Glucose + Methanol  (cytosol)
   Genes: mca_mca_bin_173119_contig_68636_3409_4707

4. beta-glucosidase, EC 3.2.1.21
   H2O + beta-Methylglucoside ⇌ D-Glucose + Methanol  (cytosol)
   Genes: mca_mca_bin_173119_contig_68636_3409_4707

5. D-glucosamine-6-phosphate aminohydrolase (ketol isomerizing), EC 3.5.99.6, 5.3.1.10
   H2O + D-Glucosamine phosphate → NH3 + D-fructose-6-phosphate  (cytosol)
   Genes: mca_mca_bin_173119_contig_130364_1292_570
   KEGG R00765; MetaNetX MNXR99905

6. glycosyl hydrolase family 35 protein, EC 3.2.1.23
   H2O + Lactose-6-phosphate → Phosphate + LACT  (cytosol)
   Genes: mca_mca_bin_173119_contig_169127_139_2160

7. Lactose galactohydrolase, EC 3.2.1.108
   H2O + LACT → D-Glucose + Galactose  (cytosol)
   Genes: mca_mca_bin_173119_contig_169127_139_2160
   KEGG R01100, R06114; MetaNetX MNXR101000

8. Lactose galactohydrolase, EC 3.2.1.108
   H2O + LACT → Galactose + ALPHA-D-GLUCOSE  (cytosol)
   Genes: mca_mca_bin_173119_contig_169127_139_2160

9. beta-D-Galactosyl-1,4-beta-D-glucosylceramide galactohydrolase, EC 3.2.1.23
   H2O + LacCer → beta D-Galactose + Glucocerebroside  (cytosol)
   Genes: mca_mca_bin_173119_contig_169127_139_2160

10. 3-Ketolactose galactohydrolase, EC 3.2.1.23
   H2O + 3-Ketolactose → beta-D-Glucose + 3-Keto-beta-D-galactose  (cytosol)
   Genes: mca_mca_bin_173119_contig_169127_139_2160
   KEGG R04783, R06144; MetaNetX MNXR109113

11. beta-D-Glucosyl-2-coumarinate glucohydrolase, EC 3.2.1.21
   H2O + beta-D-Glucosyl-2-coumarinate → D-Glucose + 2-Coumarinate  (cytosol)
   Genes: mca_mca_bin_173119_contig_68636_3409_4707

12. Gal-beta1->3GalNAc-beta1->4Gal-beta1->4Glc-beta1->1'Cer galactohydrolase, EC 3.2.1.23
   H2O + GA1 → Galactose + GA2  (cytosol)
   Genes: mca_mca_bin_173119_contig_169127_139_2160
   KEGG R05112, R05994; MetaNetX MNXR109324

13. D-Glucoside glucohydrolase, EC 3.2.1.21
   H2O + D-Glucoside → D-Glucose + ROH  (cytosol)
   Genes: mca_mca_bin_173119_contig_68636_3409_4707

14. glycosyl hydrolase family 35 protein, EC 3.2.1.23
   H2O + GM1 ⇌ Galactose + GM2  (cytosol)
   Genes: mca_mca_bin_173119_contig_169127_139_2160

15. Cyanoglycoside glucohydrolase, EC 3.2.1.21
   H2O + Cyanoglycoside → D-Glucose + Cyanohydrin  (cytosol)
   Genes: mca_mca_bin_173119_contig_68636_3409_4707
   KEGG R04949; MetaNetX MNXR109242

16. beta-D-Galactosyl-1,4-beta-D-glucosylceramide galactohydrolase, EC 3.2.1.23
   H2O + LacCer → Galactose + Glucocerebroside  (cytosol)
   Genes: mca_mca_bin_173119_contig_169127_139_2160
   KEGG R03355, R06099; MetaNetX MNXR108115

17. D-Galactosyl-N-acetyl-D-galactosaminyl-(N-acetylneuraminyl)-D- galactosyl-D-glucosylceramide galactohydrolase, EC 3.2.1.23
   H2O + GM1 → Galactose + GM2  (cytosol)
   Genes: mca_mca_bin_173119_contig_169127_139_2160
   KEGG R04633, R06010; MetaNetX MNXR109012

18. cellobiose glucohydrolase, EC 3.2.1.21
   H2O + beta-Cellobiose → 2 beta-D-Glucose  (cytosol)
   Genes: mca_mca_bin_173119_contig_68636_3409_4707

19. cellobiose glucohydrolase, EC 3.2.1.21
   H2O + alpha-Cellobiose → 2 ALPHA-D-GLUCOSE  (cytosol)
   Genes: mca_mca_bin_173119_contig_68636_3409_4707

20. D-glucosamine-6-phosphate aminohydrolase (ketol isomerizing), EC 3.5.99.6, 5.3.1.10
   H2O + D-Glucosamine phosphate → NH3 + 6-O-phosphonato-beta-D-fructofuranose  (cytosol)
   Genes: mca_mca_bin_173119_contig_130364_1292_570

21. R06099, EC 3.2.1.23
   H2O + LacCer → Glucocerebroside + alpha-D-Galactose  (cytosol)
   Genes: mca_mca_bin_173119_contig_169127_139_2160

22. D-Galactosyl-N-acetyl-D-galactosaminyl-(N-acetylneuraminyl)-D- galactosyl-D-glucosylceramide galactohydrolase, EC 3.2.1.23
   H2O + GM1 → beta D-Galactose + GM2  (cytosol)
   Genes: mca_mca_bin_173119_contig_169127_139_2160

23. D-Galactosyl-N-acetyl-D-galactosaminyl-(N-acetylneuraminyl)-D- galactosyl-D-glucosylceramide galactohydrolase, EC 3.2.1.23
   H2O + GM1 → GM2 + alpha-D-Galactose  (cytosol)
   Genes: mca_mca_bin_173119_contig_169127_139_2160

24. Cyanoglycoside glucohydrolase, EC 3.2.1.21
   H2O + Cyanoglycoside → beta-D-Glucose + Cyanohydrin  (cytosol)
   Genes: mca_mca_bin_173119_contig_68636_3409_4707

25. Cyanoglycoside glucohydrolase, EC 3.2.1.21
   H2O + Cyanoglycoside → Cyanohydrin + ALPHA-D-GLUCOSE  (cytosol)
   Genes: mca_mca_bin_173119_contig_68636_3409_4707

26. beta-D-Glucosyl-2-coumarinate glucohydrolase, EC 3.2.1.21
   H2O + beta-D-Glucosyl-2-coumarinate → beta-D-Glucose + 2-Coumarinate  (cytosol)
   Genes: mca_mca_bin_173119_contig_68636_3409_4707

27. beta-D-Glucosyl-2-coumarinate glucohydrolase, EC 3.2.1.21
   H2O + beta-D-Glucosyl-2-coumarinate → 2-Coumarinate + ALPHA-D-GLUCOSE  (cytosol)
   Genes: mca_mca_bin_173119_contig_68636_3409_4707

28. Gal-beta1->3GalNAc-beta1->4Gal-beta1->4Glc-beta1->1'Cer galactohydrolase, EC 3.2.1.23
   H2O + GA1 → beta D-Galactose + GA2  (cytosol)
   Genes: mca_mca_bin_173119_contig_169127_139_2160

29. Gal-beta1->3GalNAc-beta1->4Gal-beta1->4Glc-beta1->1'Cer galactohydrolase, EC 3.2.1.23
   H2O + GA1 → GA2 + alpha-D-Galactose  (cytosol)
   Genes: mca_mca_bin_173119_contig_169127_139_2160

30. 1,4-beta-D-Glucan glucohydrolase, EC 3.2.1.21
   H2O + Cellulose → beta-D-Glucose  (cytosol)
   Genes: mca_mca_bin_173119_contig_68636_3409_4707

31. Extracellular cellulose degradation, EC 3.2.1.21
   499 H2O + Cellulose-e0 → 500 D-Glucose  (extracellular space)
   Genes: mca_mca_bin_173119_contig_68636_3409_4707

Genes: mca_mca_bin_173119_contig_68636_3409_4707, mca_mca_bin_173119_contig_130364_1292_570, mca_mca_bin_173119_contig_169127_139_2160

Subsystem: seed.pwy60